Path2Models BMID000000140711: Inositol phosphate metabolism
Organism: Salmonella typhimurium (strain SL1344)
14 reactions and 14 genes.
The model assigns no subsystems; reactions are grouped by the KEGG pathway of their KEGG reaction, so a group may be only a fragment of its pathway. Arrows are two-way because the pipeline did not curate directions.

- glycerone phosphate <-> D-glyceraldehyde 3-phosphate in the intracellular. D-glyceraldehyde-3-phosphate aldose-ketose-isomerase (EC 5.3.1.1), encoded by SL1344_4030 or MetaCyc_GH9O_5045_MONOMER.
- H2O + 1D-myo-inositol 4-phosphate(2-) <-> myo-inositol + phosphate in the intracellular. 1D-myo-Inositol 4-phosphate phosphohydrolase (EC 3.1.3.25), encoded by SL1344_2508.
- H2O + 1D-myo-inositol 3-phosphate(2-) <-> myo-inositol + phosphate in the intracellular. 1D-myo-Inositol 3-phosphate phosphohydrolase (EC 3.1.3.25), encoded by SL1344_2508 or MetaCyc_GH9O_383_MONOMER.
- H(+) + NADH(2-) + 2,4,6/3,5-pentahydroxycyclohexanone <-> myo-inositol + NAD(+) in the intracellular. myo-Inositol:NAD+ 2-oxidoreductase (EC 1.1.1.18), encoded by SL1344_4357 or SL1344_4363.
- H2O + 1D-myo-inositol 1-phosphate(2-) <-> myo-inositol + phosphate in the intracellular. 1D-myo-Inositol 1-phosphate phosphohydrolase (EC 3.1.3.25), encoded by SL1344_2508 or MetaCyc_GH9O_383_MONOMER or MetaCyc_GH9O_2429_MONOMER.
- CoA + 3-oxopropanoate + NAD(+) <-> NADH(2-) + CO(2) + acetyl-CoA(4-) in the intracellular. 3-Oxopropanoate:NAD+ oxidoreductase (decarboxylating, CoA-acetylating) (EC 1.2.1.-, 1.2.1.18, 1.2.1.27), encoded by SL1344_4354.
- CO(2) + acetyl-CoA(4-) + NADPH <-> CoA + 3-oxopropanoate + NADP(+) in the intracellular. 3-Oxopropanoate:NADP+ oxidoreductase (decarboxylating, CoA-acetylating) (EC 1.2.1.-, 1.2.1.18), encoded by SL1344_4354.
- H(+) + NADH(2-) + 2D-2,3,5/4,6-pentahydroxycyclohexanone <-> 1D-chiro-inositol + NAD(+) in the intracellular. D-chiro-inositol:NAD+ oxidoreductase (EC 1.1.1.18, 1.1.1.n6), encoded by SL1344_4357 or SL1344_4363.
- H(+) + 3D-3,5/4-trihydroxycyclohexane-1,2-dione + H2O <-> 2,4,6/3,5-pentahydroxycyclohexanone in the intracellular. 2,4,6/3,5-Pentahydroxycyclohexanone hydro-lyase (EC 4.2.1.44), encoded by SL1344_4356.
- 2,4,6/3,5-pentahydroxycyclohexanone <-> 2D-2,3,5/4,6-pentahydroxycyclohexanone in the intracellular. R09952 (EC 5.3.99.-, 5.3.99.n1), encoded by SL1344_4359 or SL1344_4365.
- H(+) + 3D-3,5/4-trihydroxycyclohexane-1,2-dione + H2O <-> H(+) + 5-deoxy-D-glucuronate in the intracellular. 3D-(3,5/4)-Trihydroxycyclohexane-1,2-dione acylhydrolase (decyclizing) (EC 3.7.1.-, 3.7.1.n2), encoded by SL1344_4362.
- 5-dehydro-2-deoxy-D-gluconate <-> 5-deoxy-D-glucuronate in the intracellular. 5-Deoxy-glucuranate isomerase (EC 5.3.1.-, 5.3.1.n1), encoded by SL1344_4353.
- H(+) + 6-phosphonato-5-dehydro-2-deoxy-D-gluconate(3-) + ADP <-> 5-dehydro-2-deoxy-D-gluconate + ATP in the intracellular. ATP:5-dehydro-2-deoxy-D-gluconate 6-phosphotransferase (EC 2.7.1.92), encoded by SL1344_4361.
- beta-D-glucose 6-phosphate(2-) <-> 1D-myo-inositol 3-phosphate(2-) in the intracellular. 1D-myo-inositol-3-phosphate lyase (isomerizing) (EC 5.5.1.4), no gene assigned.